Gut microbiome atlas model msp_0626: Glyoxylate and dicarboxylate metabolism
Organism: Citrobacter portucalensis (metagenomic species pangenome msp_0626)
6 reactions.
The model file names no subsystems; reactions are grouped by the subsystem or pathway that their identifiers have in BiGG, VMH, KEGG or MetaCyc, so a group may be only a fragment of its pathway.

1. Formate:NAD+ oxidoreductase (rxn00371), EC 1.2.1.2
   NAD + Formate → NADH + CO2  (cytosol)

2. 2-Phosphoglycolate phosphohydrolase (rxn00980), EC 3.1.3.18
   H2O + 2-Phosphoglycolate → Phosphate + H+ + Glycolate  (cytosol)

3. (S)-2-Hydroxy-acid:oxygen 2-oxidoreductase (rxn00333), EC 1.1.3.15
   O2 + Glycolate → H2O2 + Glyoxalate  (cytosol)

4. Glycol:NAD+ oxidoreductase (rxn01305), EC 1.1.1.77
   NAD + 1,2-Ethanediol ⇌ NADH + H+ + Glycolaldehyde  (cytosol)

5. glycolaldehyde:NAD+ oxidoreductase (rxn00979), EC 1.2.1.21
   H2O + NAD + Glycolaldehyde → NADH + 2 H+ + Glycolate  (cytosol)

6. L-Glutamate:ferredoxin oxidoreductase (transaminating) (rxn12822), EC 1.4.7.1
   2-Oxoglutarate + L-Glutamine + 2 H+ + 2 Reducedferredoxin → 2 L-Glutamate + 2 Oxidizedferredoxin  (cytosol)